One subsystem of AGORA2 Escherichia coli DEC11A, a genome-scale metabolic model of Escherichia coli DEC11A, version 2.01: 18 reactions and 26 genes.

1. 5-Hydroxy-L-Tryptophan Decarboxy-Lyase, EC 4.1.1.28
   5-hydroxy-L-tryptophan + H+ => CO2 + Serotonin  (cytosol)
   Genes: WP_001005579.1 or BE91_RS02965

2. 5-Hydroxykynurenamine Decarboxy-Lyase, EC 4.1.1.28
   5-hydroxykynurenine + H+ => 5-Hydroxykynurenamine + CO2  (cytosol)
   Genes: BE91_RS02965 or WP_001005579.1

3. Acetyl Coenzyme A C-Acetyltransferase, EC 2.3.1.9
   2 Acetyl-CoA <=> Acetoacetyl-CoA + CoA  (cytosol)
   Genes: (WP_000438743.1 or BE91_RS11755 or BE91_RS03545 or WP_000531948.1) or (WP_000656022.1 or BE91_RS08960 or BE91_RS03545 or BE91_RS11755)

4. anthranilate synthase, EC 4.1.3.27
   chorismate + L-glutamine => anthranilate + L-glutamate + H+ + Pyruvate  (cytosol)
   Genes: 868186.3.1541_2_5.peg or 868186.3.1542_1.peg

5. anthranilate phosphoribosyltransferase, EC 2.4.2.18
   anthranilate + 5-Phospho-alpha-D-ribose 1-diphosphate => Diphosphate + N-(5-Phospho-D-ribosyl)anthranilate  (cytosol)
   Genes: 868186.3.1541_2_5.peg

6. phosphoribosylanthranilate isomerase, EC 5.3.1.24
   N-(5-Phospho-D-ribosyl)anthranilate <=> 1-(2-Carboxyphenylamino)-1-deoxy-D-ribulose 5-phosphate  (cytosol)
   Genes: 868186.3.1540_9_6.peg

7. indole-3-glycerol-phosphate synthase, EC 4.1.1.48
   1-(2-Carboxyphenylamino)-1-deoxy-D-ribulose 5-phosphate + H+ => C-(3-Indolyl)-glycerol 3-phosphate + CO2 + H2O  (cytosol)
   Genes: 868186.3.1540_9_6.peg

8. tryptophan synthase (indoleglycerol phosphate), EC 4.2.1.20
   C-(3-Indolyl)-glycerol 3-phosphate + L-serine => Glyceraldehyde 3-phosphate + H2O + L-tryptophan  (cytosol)
   Genes: 868186.3.1538_10.peg or 868186.3.1539_11.peg

9. (1S,2R)-1-C-(indol-3-yl)glycerol 3-phosphate, EC 4.2.1.20
   C-(3-Indolyl)-glycerol 3-phosphate <=> Glyceraldehyde 3-phosphate + Indole  (cytosol)
   Genes: (BE91_RS17190 and BE91_RS17195) or BE91_RS22795

10. tryptophan synthase (indole), EC 4.2.1.122, 4.2.1.20
   Indole + L-serine => H2O + L-tryptophan  (cytosol)
   Genes: (BE91_RS17190 and BE91_RS17195) or BE91_RS22795

11. L-Tryptophan Decarboxy-Lyase, EC 4.1.1.28
   H+ + L-tryptophan => CO2 + Tryptamine  (cytosol)
   Genes: BE91_RS02965 or WP_001005579.1

12. Tryptophan 2-monooxygenase, EC 1.13.12.3
   O2 + L-tryptophan => CO2 + H2O + Indole-3-acetamide  (cytosol)

13. Tryptophanase (L-tryptophan) irreversible
   H2O + L-tryptophan => Indole + Ammonium + Pyruvate  (cytosol)

14. anthranilate synthase 2, EC 4.1.3.27
   chorismate + Ammonium => anthranilate + H2O + H+ + Pyruvate  (cytosol)
   Genes: (BE91_RS17180 and BE91_RS17175) or (BE91_RS22965 or WP_000052205.1)

15. 5-(2-Formylethyl)-4,6-dihydroxypicolinate: NADP+ Oxidoreductase
   5-(beta-Formylethyl)-4,6-dihydroxypicolinate + H2O + NADP+ <=> 5-(beta-Carboxyethyl)-4,6-dihydroxypicolinate + 2 H+ + NADPH  (cytosol)
   Genes: BE91_RS05630 or WP_000799956.1 or WP_001289165.1

16. 5-(2-Formylethyl)-4,6-dihydroxypicolinate: NAD+ Oxidoreductase
   5-(beta-Formylethyl)-4,6-dihydroxypicolinate + H2O + NAD+ <=> 5-(beta-Carboxyethyl)-4,6-dihydroxypicolinate + 2 H+ + NADH  (cytosol)
   Genes: WP_001289165.1 or WP_000799956.1 or BE91_RS05630

17. Catalase, EC 1.11.1.6
   2 3-hydroxyanthranilate + 4 O2 => Cinnavalininate + 2 Hydrogen peroxide + 4 H+ + 2 superoxide  (cytosol)
   Genes: BE91_RS03030 or BE91_RS14795

18. Picolinic Acid Decarboxylase, EC 4.1.1.45
   cis,cis-2-amino-3-(3-oxoprop-1-enyl)but-2-enedioate + H+ => 2-aminomuconate 6-semialdehyde(1-) + CO2  (cytosol)
   Genes: WP_001265681.1

Genes: WP_001005579.1, BE91_RS02965, WP_000438743.1, BE91_RS11755, BE91_RS03545, WP_000531948.1, WP_000656022.1, BE91_RS08960, 868186.3.1541_2_5.peg, 868186.3.1542_1.peg, BE91_RS17180, BE91_RS17175, BE91_RS22965, WP_000052205.1, BE91_RS05630, WP_000799956.1, WP_001289165.1, BE91_RS03030, BE91_RS14795, 868186.3.1540_9_6.peg, WP_001265681.1, 868186.3.1538_10.peg, 868186.3.1539_11.peg, BE91_RS17190, BE91_RS17195, BE91_RS22795

Subsystem: Tryptophan metabolism